BiGGr 562_29027: Reactions with no subsystem (part 1 of 4)
Organism: Escherichia coli (genome 562.29027)
579 reactions and 247 genes.

reaction | equation | compartment | EC | gene rule | PMID
Glycogen synthase (ADPGlc) | ADP alpha-D-glucoside(2-) → ADP(3-) + Glycogen + hydron | cytosol | - | FMPEIKGO_04492 | -
Glycogen phosphorylase | Glycogen + phosphate → D-glucopyranose 1-phosphate(2-) | cytosol | - | FMPEIKGO_04491 or FMPEIKGO_04468 | -
Maltodextrin phosphorylase (maltoheptaose) | Maltoheptaose + phosphate ⇌ D-glucopyranose 1-phosphate(2-) + Maltohexaose | cytosol | - | FMPEIKGO_04468 | -
Maltodextrin phosphorylase (maltohexaose) | Maltohexaose + phosphate ⇌ D-glucopyranose 1-phosphate(2-) + Maltopentaose | cytosol | - | FMPEIKGO_04468 | -
Maltodextrin glucosidase (maltopentaose) | H2O + Maltopentaose → D-glucopyranose + Maltotetraose | cytosol | - | FMPEIKGO_01217 | -
Maltodextrin glucosidase (maltotetraose) | H2O + Maltotetraose → D-glucopyranose + Maltotriose | cytosol | - | FMPEIKGO_01217 | -
Maltodextrin glucosidase (maltotriose) | H2O + Maltotriose → D-glucopyranose + maltose | cytosol | - | FMPEIKGO_01217 | -
Amylomaltase (maltopentaose) | maltose + Maltopentaose → D-glucopyranose + Maltohexaose | cytosol | - | FMPEIKGO_04467 | -
Maltodextrin glucosidase (maltohexaose) | H2O + Maltohexaose → D-glucopyranose + Maltopentaose | cytosol | - | FMPEIKGO_01217 | -
Maltodextrin phosphorylase (maltopentaose) | Maltopentaose + phosphate ⇌ D-glucopyranose 1-phosphate(2-) + Maltotetraose | cytosol | - | FMPEIKGO_04468 | -
Amylomaltase (maltotetraose) | maltose + Maltotetraose → D-glucopyranose + Maltopentaose | cytosol | - | FMPEIKGO_04467 | -
Amylomaltase (maltohexaose) | maltose + Maltohexaose → D-glucopyranose + Maltoheptaose | cytosol | - | FMPEIKGO_04467 | -
Maltodextrin glucosidase (maltoheptaose) | H2O + Maltoheptaose → D-glucopyranose + Maltohexaose | cytosol | - | FMPEIKGO_01217 | -
Amylomaltase (maltotriose) | maltose + Maltotriose → D-glucopyranose + Maltotetraose | cytosol | - | FMPEIKGO_04467 | -
1,4-alpha-glucan branching enzyme (glycogen -> bglycogen) | Glycogen → Branching glycogen | cytosol | - | FMPEIKGO_04496 | -
Glycogen phosphorylase | Branching glycogen + phosphate → D-glucopyranose 1-phosphate(2-) | cytosol | - | FMPEIKGO_04468 or FMPEIKGO_04491 | -
1,4-alpha-glucan branching enzyme (glycogen -> bglycogen) | Branching glycogen → Glycogen | cytosol | - | FMPEIKGO_04495 | -
Biomass reaction | 0.000223 (6R)-10-formyltetrahydrofolate(2-) [cytosol] + 0.000223 2-demethylmenaquinol-8 [cytosol] + 2.5e-05 di-mu-sulfido-diiron(2+) [cytosol] + 0.000248 tetra-mu3-sulfido-tetrairon(2+) [cytosol] + 0.000223 5-Methyltetrahydrofolate [cytosol] + 0.000279 acetyl-CoA(4-) [cytosol] + 0.000223 cobamamide [cytosol] + 0.499149 L-alanine [cytosol] + 0.000223 (S)-S-adenosyl-L-methionine [cytosol] + 0.28742 L-argininium(1+) [cytosol] + 0.234232 L-asparagine [cytosol] + 0.234232 L-aspartate(1-) [cytosol] + 75.5522 ATP(4-) [cytosol] + 2e-06 biotinate [cytosol] + 0.004952 calcium(2+) [cytosol] + 0.000223 chorismate(2-) [cytosol] + 0.004952 chloride [cytosol] + 0.002944 Cardiolipin (tetrahexadecanoyl, n-C16:0) [periplasm] + 0.00229 Cardiolipin (tetrahexadec-9-enoyl, n-C16:1) [periplasm] + 0.00118 Cardiolipin (tetraoctadec-11-enoyl, n-C18:1) [periplasm] + 0.000168 coenzyme A(4-) [cytosol] + 2.4e-05 cobalt(2+) [cytosol] + 0.008151 Core oligosaccharide lipid A [extracellular space] + 0.129799 CTP(4-) [cytosol] + 0.000674 copper(2+) [cytosol] + 0.088988 L-cysteine zwitterion [cytosol] + 0.024805 dATP(4-) [cytosol] + 0.025612 dCTP(4-) [cytosol] + 0.025612 dGTP(4-) [cytosol] + 0.024805 dTTP(4-) [cytosol] + 0.000223 enterobactin [cytosol] + 0.000223 FAD [cytosol] + 0.006388 iron(2+) [cytosol] + 0.007428 iron(3+) [cytosol] + 0.255712 L-glutamine [cytosol] + 0.255712 L-glutamate(1-) [cytosol] + 0.595297 glycine [cytosol] + 0.154187 Glycogen [cytosol] + 0.000223 glutathionate(1-) [cytosol] + 0.209121 GTP(4-) [cytosol] + 70.0288 H2O [cytosol] + 0.000223 ferroheme o(2-) [cytosol] + 0.092056 L-histidine zwitterion [cytosol] + 0.282306 L-isoleucine zwitterion [cytosol] + 0.18569 potassium(1+) [cytosol] + 0.437778 L-leucine zwitterion [cytosol] + 3e-06 Lipoate (protein bound) [cytosol] + 0.333448 L-lysinium(1+) [cytosol] + 3.1e-05 malonyl-CoA(5-) [cytosol] + 0.149336 L-methionine [cytosol] + 0.008253 magnesium(2+) [cytosol] + 0.000223 (6R)-5,10-methylenetetrahydrofolate(2-) [cytosol] + 0.000658 manganese(2+) [cytosol] + 7e-06 molybdate [cytosol] + 7e-06 Molybdopterin cytosine dinucleotide [cytosol] + 7e-06 Molybdopterin guanine dinucleotide [cytosol] + 0.000223 menaquinol-8 [cytosol] + 0.001345 Two linked disacharide tripeptide murein units (uncrosslinked, middle of chain) [periplasm] + 0.000605 Two disacharide linked murein units, tripeptide crosslinked tetrapeptide (A2pm->D-ala) (middle of chain) [periplasm] + 0.005381 Two linked disacharide tetrapeptide murein units (uncrosslinked, middle of chain) [periplasm] + 0.005448 Two disacharide linked murein units, tetrapeptide corsslinked tetrapeptide (A2pm->D-ala) (middle of chain) [periplasm] + 0.000673 Three disacharide linked murein units (tetrapeptide crosslinked tetrapeptide (A2pm->D-ala) & tetrapeptide corsslinked tetrapeptide (A2pm->D-ala)) (middle of chain) [periplasm] + 0.001787 NAD(1-) [cytosol] + 4.5e-05 NADH(2-) [cytosol] + 0.000112 NADP(3-) [cytosol] + 0.000335 NADPH(4-) [cytosol] + 0.012379 ammonium [cytosol] + 0.000307 nickel(2+) [cytosol] + 0.044164 1,2-dihexadecanoyl-sn-glycero-3-phosphoethanolamine zwitterion [periplasm] + 0.03435 Phosphatidylethanolamine (dihexadec-9enoyl, n-C16:1) [periplasm] + 0.017704 Phosphatidylethanolamine (dioctadec-11-enoyl, n-C18:1) [periplasm] + 0.010599 Phosphatidylglycerol (dihexadecanoyl, n-C16:0) [periplasm] + 0.008244 Phosphatidylglycerol (dihexadec-9-enoyl, n-C16:1) [periplasm] + 0.004249 Phosphatidylglycerol (dioctadec-11-enoyl, n-C18:1) [periplasm] + 0.180021 L-phenylalanine zwitterion [cytosol] + 0.000223 ferroheme b(2-) [cytosol] + 0.214798 L-proline [cytosol] + 0.03327 1,4-butanediammonium [cytosol] + 0.000223 pyridoxal 5'-phosphate(2-) [cytosol] + 0.000223 ubiquinol-8 [cytosol] + 0.000223 riboflavin [cytosol] + 0.209684 L-serine [cytosol] + 0.000223 siroheme(8-) [cytosol] + 0.004126 sulfate [cytosol] + 0.006744 spermidine(3+) [cytosol] + 9.8e-05 succinyl-CoA(5-) [cytosol] + 0.000223 (6S)-5,6,7,8-tetrahydrofolate(2-) [cytosol] + 0.000223 thiamine(1+) diphosphate(3-) [cytosol] + 0.246506 L-threonine zwitterion [cytosol] + 0.055234 L-tryptophan zwitterion [cytosol] + 0.133993 L-tyrosine [cytosol] + 5.5e-05 ditrans,polycis-undecaprenyl diphosphate(3-) [cytosol] + 0.140101 UTP(4-) [cytosol] + 0.411184 L-valine zwitterion [cytosol] + 0.000324 zinc(2+) [cytosol] → 75.3772 ADP(3-) [cytosol] + 75.3772 hydron [cytosol] + 75.3732 phosphate [cytosol] + 0.749831 diphosphate(3-) [cytosol] | several | - | - | -
Ribonucleoside-diphosphate reductase (ADP) | ADP(3-) + Reduced thioredoxin → dADP(3-) + H2O + Oxidized thioredoxin | cytosol | - | (FMPEIKGO_03631 and FMPEIKGO_03309 and FMPEIKGO_03310) or (FMPEIKGO_00037 and FMPEIKGO_03309 and FMPEIKGO_03310) | -
Thioredoxin reductase (NADPH) | hydron + NADPH(4-) + Oxidized thioredoxin → NADP(3-) + Reduced thioredoxin | cytosol | - | (FMPEIKGO_01692 and FMPEIKGO_00037) or (FMPEIKGO_03631 and FMPEIKGO_01692) | -
Ribonucleoside-diphosphate reductase (CDP) | CDP(3-) + Reduced thioredoxin → dCDP(3-) + H2O + Oxidized thioredoxin | cytosol | - | (FMPEIKGO_00037 and FMPEIKGO_03309 and FMPEIKGO_03310) or (FMPEIKGO_03631 and FMPEIKGO_03309 and FMPEIKGO_03310) | -
Ribonucleoside-diphosphate reductase (UDP) | Reduced thioredoxin + UDP(3-) → dUDP(3-) + H2O + Oxidized thioredoxin | cytosol | - | (FMPEIKGO_00037 and FMPEIKGO_03309 and FMPEIKGO_03310) or (FMPEIKGO_03309 and FMPEIKGO_03310 and FMPEIKGO_03631) | -
Phosphoadenylyl-sulfate reductase (thioredoxin) | 3'-phosphonato-5'-adenylyl sulfate(4-) + Reduced thioredoxin → 2 hydron + adenosine 3',5'-bismonophosphate(4-) + sulfite + Oxidized thioredoxin | cytosol | - | (FMPEIKGO_03631 and FMPEIKGO_03785) or (FMPEIKGO_00037 and FMPEIKGO_03785) | -
FMN adenylyltransferase | ATP(4-) + FMN + hydron → FAD + diphosphate(3-) | cytosol | - | FMPEIKGO_00754 | -
Glutamyl-tRNA reductase | L-Glutamyl-tRNA(Glu) + hydron + NADPH(4-) → (S)-4-amino-5-oxopentanoic acid + NADP(3-) + TRNA (Glu) | cytosol | - | FMPEIKGO_02150 | -
Glutamyl-tRNA synthetase | ATP(4-) + L-glutamate(1-) + TRNA (Glu) → adenosine 5'-monophosphate(2-) + L-Glutamyl-tRNA(Glu) + diphosphate(3-) | cytosol | - | FMPEIKGO_03459 | -
glutamate dehydrogenase (NADP) | L-glutamate(1-) + H2O + NADP(3-) ⇌ 2-oxoglutarate(2-) + hydron + NADPH(4-) + ammonium | cytosol | - | FMPEIKGO_02658 or (FMPEIKGO_04281 and FMPEIKGO_04280) | -
Beta-ketoacyl-ACP synthase | Acetyl-ACP + hydron + Malonyl-[acyl-carrier protein] → Acyl carrier protein + Acetoacetyl-ACP + CO2 | cytosol | - | FMPEIKGO_03397 or FMPEIKGO_01957 | -
Acyl-[acyl-carrier-protein] synthetase (n-C14:0) | Acyl carrier protein + ATP(4-) + tetradecanoate → adenosine 5'-monophosphate(2-) + Myristoyl-ACP (n-C14:0ACP) + diphosphate(3-) | cytosol | - | FMPEIKGO_01956 and FMPEIKGO_03876 | -
Endotoxin Synthesis (myristoyl transferase) | KDO(2)-lipid IV(A) with laurate + Myristoyl-ACP (n-C14:0ACP) → Acyl carrier protein + (Kdo)2-lipid A(6-) (E. coli) | cytosol | - | FMPEIKGO_02756 | -
Malonyl-CoA-ACP transacylase | Acyl carrier protein + malonyl-CoA(5-) ⇌ coenzyme A(4-) + Malonyl-[acyl-carrier protein] | cytosol | - | FMPEIKGO_01956 and FMPEIKGO_01954 | -
Malonyl-ACP decarboxylase | hydron + Malonyl-[acyl-carrier protein] → Acetyl-ACP + CO2 | cytosol | - | FMPEIKGO_03397 | -
Acetyl-CoA ACP transacylase | Acyl carrier protein + acetyl-CoA(4-) ⇌ Acetyl-ACP + coenzyme A(4-) | cytosol | - | FMPEIKGO_01956 and FMPEIKGO_01953 | -
Acyl-carrier protein synthase | Apoprotein + coenzyme A(4-) → Acyl carrier protein + hydron + adenosine 3',5'-bismonophosphate(4-) | cytosol | - | FMPEIKGO_03612 or FMPEIKGO_04536 | -
Acyl-[acyl-carrier-protein] synthetase  (n-C14:1) | Acyl carrier protein + ATP(4-) + myristoleate → adenosine 5'-monophosphate(2-) + diphosphate(3-) + Cis-tetradec-7-enoyl-[acyl-carrier protein] (n-C14:1) | cytosol | - | FMPEIKGO_01956 and FMPEIKGO_03876 | -
3-oxoacyl-[acyl-carrier-protein] synthase (n-C16:1) | hydron + Malonyl-[acyl-carrier protein] + Cis-tetradec-7-enoyl-[acyl-carrier protein] (n-C14:1) → 3-oxo-cis-palm-9-eoyl-[acyl-carrier protein] + Acyl carrier protein + CO2 | cytosol | - | FMPEIKGO_03397 | -
3-oxoacyl-[acyl-carrier-protein] reductase (n-C16:1) | 3-oxo-cis-palm-9-eoyl-[acyl-carrier protein] + hydron + NADPH(4-) → (R)-3-hydroxy-cis-palm-9-eoyl-[acyl-carrier protein] + NADP(3-) | cytosol | - | FMPEIKGO_01955 | -
3-hydroxyacyl-[acyl-carrier-protein] dehydratase (n-C16:1) | (R)-3-hydroxy-cis-palm-9-eoyl-[acyl-carrier protein] → H2O + Trans-3-cis-9-palmitoleoyl-[acyl-carrier protein] | cytosol | - | FMPEIKGO_01750 or FMPEIKGO_00923 | -
Enoyl-[acyl-carrier-protein] reductase (NADH) (n-C16:1) | hydron + NADH(2-) + Trans-3-cis-9-palmitoleoyl-[acyl-carrier protein] → Cis-hexadec-9-enoyl-[acyl-carrier protein] (n-C16:1) + NAD(1-) | cytosol | - | FMPEIKGO_02236 | -
Endotoxin Synthesis (palmitoleoyl ACP) | Cis-hexadec-9-enoyl-[acyl-carrier protein] (n-C16:1) + (KDO)2-lipid IVA(6-) → Acyl carrier protein + KDO(2)-lipid IV(A) with palmitoleoyl | cytosol | - | FMPEIKGO_03437 | -
Acyl-[acyl-carrier-protein] synthetase  (n-C16:0) | Acyl carrier protein + ATP(4-) + hexadecanoate → adenosine 5'-monophosphate(2-) + Palmitoyl-ACP (n-C16:0ACP) + diphosphate(3-) | cytosol | - | FMPEIKGO_01956 and FMPEIKGO_03876 | -
Glycerol-3-phosphate acyltransferase (C16:0) | sn-glycerol 3-phosphate(2-) + Palmitoyl-ACP (n-C16:0ACP) → 1-palmitoyl-sn-glycerol 3-phosphate(2-) + Acyl carrier protein | cytosol | - | FMPEIKGO_01956 and FMPEIKGO_00339 | -
1-hexadecanoyl-sn-glycerol 3-phosphate O-acyltransferase (n-C16:0) | 1-palmitoyl-sn-glycerol 3-phosphate(2-) + Palmitoyl-ACP (n-C16:0ACP) → Acyl carrier protein + 1,2-dihexadecanoyl-sn-glycerol-3-phosphate(2-) | cytosol | - | FMPEIKGO_04088 | -
Acyl-[acyl-carrier-protein] synthetase  (n-C16:1) | Acyl carrier protein + ATP(4-) + palmitoleate → adenosine 5'-monophosphate(2-) + Cis-hexadec-9-enoyl-[acyl-carrier protein] (n-C16:1) + diphosphate(3-) | cytosol | - | FMPEIKGO_03876 and FMPEIKGO_01956 | -
3-oxoacyl-[acyl-carrier-protein] synthase (n-C18:1) | hydron + Cis-hexadec-9-enoyl-[acyl-carrier protein] (n-C16:1) + Malonyl-[acyl-carrier protein] → 3-oxo-cis-vacc-11-enoyl-[acyl-carrier protein] + Acyl carrier protein + CO2 | cytosol | - | FMPEIKGO_01957 | -
3-oxoacyl-[acyl-carrier-protein] reductase (n-C18:1) | 3-oxo-cis-vacc-11-enoyl-[acyl-carrier protein] + hydron + NADPH(4-) → (R)-3-hydroxy-cis-vacc-11-enoyl-[acyl-carrier protein] + NADP(3-) | cytosol | - | FMPEIKGO_01955 | -
3-hydroxyacyl-[acyl-carrier-protein] dehydratase (n-C18:1) | (R)-3-hydroxy-cis-vacc-11-enoyl-[acyl-carrier protein] → H2O + Trans-3-cis-11-vacceoyl-[acyl-carrier protein] | cytosol | - | FMPEIKGO_01750 or FMPEIKGO_00923 | -
Enoyl-[acyl-carrier-protein] reductase (NADH) (n-C18:1) | hydron + NADH(2-) + Trans-3-cis-11-vacceoyl-[acyl-carrier protein] → NAD(1-) + Cis-octadec-11-enoyl-[acyl-carrier protein] (n-C18:1) | cytosol | - | FMPEIKGO_02236 | -
Glycerol-3-phosphate acyltransferase (C18:1) | sn-glycerol 3-phosphate(2-) + Cis-octadec-11-enoyl-[acyl-carrier protein] (n-C18:1) → 1-octadec-11-enoyl-sn-glycerol 3-phosphate + Acyl carrier protein | cytosol | - | FMPEIKGO_01956 and FMPEIKGO_00339 | -
1-octadec-7-enoyl-sn-glycerol 3-phosphate O-acyltransferase (n-C18:1) | 1-octadec-11-enoyl-sn-glycerol 3-phosphate + Cis-octadec-11-enoyl-[acyl-carrier protein] (n-C18:1) → Acyl carrier protein + 1,2-dioctadec-11-enoyl-sn-glycerol 3-phosphate | cytosol | - | FMPEIKGO_04088 | -
UDP-N-acetylglucosamine acyltransferase | (R)-3-Hydroxytetradecanoyl-[acyl-carrier protein] + UDP-N-acetyl-alpha-D-glucosamine(2-) ⇌ Acyl carrier protein + UDP-3-O-[(3R)-3-hydroxytetradecanoyl]-N-acetylglucosamine(2-) | cytosol | - | FMPEIKGO_01956 and FMPEIKGO_00924 | -
Acyl-[acyl-carrier-protein] synthetase  (n-C18:1) | Acyl carrier protein + ATP(4-) + oleate → adenosine 5'-monophosphate(2-) + Cis-octadec-11-enoyl-[acyl-carrier protein] (n-C18:1) + diphosphate(3-) | cytosol | - | FMPEIKGO_01956 and FMPEIKGO_03876 | -
Acyl-(acyl carrier protein):phosphate acyltransferase (C18:1) | hydron + Cis-octadec-11-enoyl-[acyl-carrier protein] (n-C18:1) + phosphate → Acyl carrier protein + Octadecanoyl-phosphate (n-C18:1) | cytosol | - | FMPEIKGO_01956 and FMPEIKGO_01952 | -
Acyl-[acyl-carrier-protein] synthetase  (n-C10:0) | Acyl carrier protein + ATP(4-) + decanoate → adenosine 5'-monophosphate(2-) + Decanoyl-ACP (n-C10:0ACP) + diphosphate(3-) | cytosol | - | FMPEIKGO_01956 and FMPEIKGO_03876 | -
3-oxoacyl-[acyl-carrier-protein] synthase (n-C12:0) | Decanoyl-ACP (n-C10:0ACP) + hydron + Malonyl-[acyl-carrier protein] → 3-Oxododecanoyl-[acyl-carrier protein] + Acyl carrier protein + CO2 | cytosol | - | FMPEIKGO_01957 or FMPEIKGO_03397 | -
3-oxoacyl-[acyl-carrier-protein] reductase (n-C12:0) | 3-Oxododecanoyl-[acyl-carrier protein] + hydron + NADPH(4-) ⇌ (R)-3-Hydroxydodecanoyl-[acyl-carrier protein] + NADP(3-) | cytosol | - | FMPEIKGO_01955 | -
3-hydroxyacyl-[acyl-carrier-protein] dehydratase (n-C12:0) | (R)-3-Hydroxydodecanoyl-[acyl-carrier protein] → H2O + Trans-Dodec-2-enoyl-[acyl-carrier protein] | cytosol | - | FMPEIKGO_00923 or FMPEIKGO_01750 | -
Enoyl-[acyl-carrier-protein] reductase (NADPH) (n-C12:0) | hydron + NADPH(4-) + Trans-Dodec-2-enoyl-[acyl-carrier protein] → Dodecanoyl-ACP (n-C12:0ACP) + NADP(3-) | cytosol | - | FMPEIKGO_02236 | -
Endotoxin Synthesis (lauroyl transferase) | Dodecanoyl-ACP (n-C12:0ACP) + (KDO)2-lipid IVA(6-) → Acyl carrier protein + KDO(2)-lipid IV(A) with laurate | cytosol | - | FMPEIKGO_01912 | -
Acyl-[acyl-carrier-protein] synthetase  (n-C8:0) | Acyl carrier protein + ATP(4-) + octanoate → adenosine 5'-monophosphate(2-) + Octanoyl-ACP (n-C8:0ACP) + diphosphate(3-) | cytosol | - | FMPEIKGO_01956 and FMPEIKGO_03876 | -
3-oxoacyl-[acyl-carrier-protein] synthase (n-C10:0) | hydron + Malonyl-[acyl-carrier protein] + Octanoyl-ACP (n-C8:0ACP) → 3-Oxodecanoyl-[acyl-carrier protein] + Acyl carrier protein + CO2 | cytosol | - | FMPEIKGO_03397 or FMPEIKGO_01957 | -
3-oxoacyl-[acyl-carrier-protein] reductase (n-C10:0) | 3-Oxodecanoyl-[acyl-carrier protein] + hydron + NADPH(4-) ⇌ (R)-3-Hydroxydecanoyl-[acyl-carrier protein] + NADP(3-) | cytosol | - | FMPEIKGO_01955 | -
3-hydroxyacyl-[acyl-carrier-protein] dehydratase (n-C10:0) | (R)-3-Hydroxydecanoyl-[acyl-carrier protein] → H2O + Trans-Dec-2-enoyl-[acyl-carrier protein] | cytosol | - | FMPEIKGO_01750 or FMPEIKGO_00923 | -
Trans-2-decenoyl-ACP isomerase | Trans-Dec-2-enoyl-[acyl-carrier protein] ⇌ Cis-dec-3-enoyl-[acyl-carrier protein] (n-C10:1) | cytosol | - | FMPEIKGO_01750 | -
3-oxoacyl-[acyl-carrier-protein] synthase (n-C12:1) | Cis-dec-3-enoyl-[acyl-carrier protein] (n-C10:1) + hydron + Malonyl-[acyl-carrier protein] → 3-oxo-cis-dodec-5-enoyl-[acyl-carrier protein] + Acyl carrier protein + CO2 | cytosol | - | FMPEIKGO_03397 | -
3-oxoacyl-[acyl-carrier-protein] reductase (n-C12:1) | 3-oxo-cis-dodec-5-enoyl-[acyl-carrier protein] + hydron + NADPH(4-) → (R)-3-hydroxy-cis-dodec-5-enoyl-[acyl-carrier protein] + NADP(3-) | cytosol | - | FMPEIKGO_01955 | -
3-hydroxyacyl-[acyl-carrier-protein] dehydratase (n-C12:1) | (R)-3-hydroxy-cis-dodec-5-enoyl-[acyl-carrier protein] → H2O + Trans-3-cis-5-dodecenoyl-[acyl-carrier protein] | cytosol | - | FMPEIKGO_01750 or FMPEIKGO_00923 | -
Enoyl-[acyl-carrier-protein] reductase (NADPH) (n-C12:1) | hydron + NADPH(4-) + Trans-3-cis-5-dodecenoyl-[acyl-carrier protein] → Cis-dodec-5-enoyl-[acyl-carrier protein] (n-C12:1) + NADP(3-) | cytosol | - | FMPEIKGO_02236 | -
3-oxoacyl-[acyl-carrier-protein] synthase (n-C14:1) | Cis-dodec-5-enoyl-[acyl-carrier protein] (n-C12:1) + hydron + Malonyl-[acyl-carrier protein] → 3-oxo-cis-myristol-7-eoyl-[acyl-carrier protein] + Acyl carrier protein + CO2 | cytosol | - | FMPEIKGO_03397 | -
3-oxoacyl-[acyl-carrier-protein] reductase (n-C14:1) | 3-oxo-cis-myristol-7-eoyl-[acyl-carrier protein] + hydron + NADPH(4-) → (R)-3-hydroxy-cis-myristol-7-eoyl-[acyl-carrier protein] + NADP(3-) | cytosol | - | FMPEIKGO_01955 | -
3-hydroxyacyl-[acyl-carrier-protein] dehydratase (n-C14:1) | (R)-3-hydroxy-cis-myristol-7-eoyl-[acyl-carrier protein] → H2O + Trans-3-cis-7-myristoleoyl-[acyl-carrier protein] | cytosol | - | FMPEIKGO_01750 or FMPEIKGO_00923 | -
Enoyl-[acyl-carrier-protein] reductase (NADPH) (n-C14:1) | hydron + NADPH(4-) + Trans-3-cis-7-myristoleoyl-[acyl-carrier protein] → NADP(3-) + Cis-tetradec-7-enoyl-[acyl-carrier protein] (n-C14:1) | cytosol | - | FMPEIKGO_02236 | -
Glycerol-3-phosphate acyltransferase (C14:1) | sn-glycerol 3-phosphate(2-) + Cis-tetradec-7-enoyl-[acyl-carrier protein] (n-C14:1) → 1-tetradec-7-enoyl-sn-glycerol 3-phosphate + Acyl carrier protein | cytosol | - | FMPEIKGO_01956 and FMPEIKGO_00339 | -
1-tetradec-7-enoyl-sn-glycerol 3-phosphate O-acyltransferase (n-C14:1) | 1-tetradec-7-enoyl-sn-glycerol 3-phosphate + Cis-tetradec-7-enoyl-[acyl-carrier protein] (n-C14:1) → Acyl carrier protein + 1,2-ditetradec-7-enoyl-sn-glycerol 3-phosphate | cytosol | - | FMPEIKGO_04088 | -
Acyl-[acyl-carrier-protein] synthetase  (n-C18:0) | Acyl carrier protein + ATP(4-) + octadecanoate → adenosine 5'-monophosphate(2-) + Octadecanoyl-ACP (n-C18:0ACP) + diphosphate(3-) | cytosol | - | FMPEIKGO_01956 and FMPEIKGO_03876 | -
Glycerol-3-phosphate acyltransferase (C18:0) | sn-glycerol 3-phosphate(2-) + Octadecanoyl-ACP (n-C18:0ACP) → 1-stearoyl-sn-glycero-3-phosphate(2-) + Acyl carrier protein | cytosol | - | FMPEIKGO_01956 and FMPEIKGO_00339 | -
1-octadecanoyl-sn-glycerol 3-phosphate O-acyltransferase (n-C18:0) | 1-stearoyl-sn-glycero-3-phosphate(2-) + Octadecanoyl-ACP (n-C18:0ACP) → Acyl carrier protein + 1,2-dioctadecanoyl-sn-glycerol 3-phosphate | cytosol | - | FMPEIKGO_04088 | -
Acyl-[acyl-carrier-protein] synthetase  (n-C12:0) | Acyl carrier protein + ATP(4-) + dodecanoate → adenosine 5'-monophosphate(2-) + Dodecanoyl-ACP (n-C12:0ACP) + diphosphate(3-) | cytosol | - | FMPEIKGO_01956 and FMPEIKGO_03876 | -
1-tetradecanoyl-sn-glycerol 3-phosphate O-acyltransferase (n-C12:0) | 1-lauroyl-sn-glycerol 3-phosphate(2-) + Dodecanoyl-ACP (n-C12:0ACP) → Acyl carrier protein + 1,2-didodecanoyl-sn-glycerol 3-phosphate | cytosol | - | FMPEIKGO_04088 | -
Phosphatidate phosphatase (n-C12:0) | H2O + 1,2-didodecanoyl-sn-glycerol 3-phosphate → 1,2-dilauroyl-sn-glycerol + phosphate | cytosol | - | FMPEIKGO_02225 | -
Diacylglycerol kinase (n-C12:0) | 1,2-dilauroyl-sn-glycerol + ATP(4-) → ADP(3-) + hydron + 1,2-didodecanoyl-sn-glycerol 3-phosphate | cytosol | - | FMPEIKGO_00340 | -
CDP-diacylglycerol synthetase (n-C12:0) | CTP(4-) + hydron + 1,2-didodecanoyl-sn-glycerol 3-phosphate → CDP-1,2-didodecanoylglycerol + diphosphate(3-) | cytosol | - | FMPEIKGO_00918 | -
Phosphatidylglycerol synthase (n-C12:0) | CDP-1,2-didodecanoylglycerol + sn-glycerol 3-phosphate(2-) → cytidine 5'-monophosphate(2-) + hydron + Phosphatidylglycerophosphate (didodecanoyl, n-C12:0) | cytosol | - | FMPEIKGO_02876 | -
Phosphatidylglycerol phosphate phosphatase (n-C14:0) | H2O + Phosphatidylglycerophosphate (didodecanoyl, n-C12:0) → Phosphatidylglycerol (didodecanoyl, n-C12:0) + phosphate | cytosol | - | FMPEIKGO_01234 or FMPEIKGO_02225 | -
Lysophospholipase L2 (acyltransferase, 2-acyl-glycerophosphoglycerol, n-C12:0) | 2-Acyl-sn-glycero-3-phosphoglycerol (n-C12:0) + Phosphatidylglycerol (didodecanoyl, n-C12:0) → Acyl phosphatidylglycerol (n-C12:0) + sn-glycero-3-phosphoglycerol(1-) | cytosol | - | FMPEIKGO_00082 | -
Lysophospholipase L2 (acyltransferase, 2-acyl-glycerophosphoethanolamine, n-C12:0) | 2-Acyl-sn-glycero-3-phosphoethanolamine (n-C12:0) + Phosphatidylglycerol (didodecanoyl, n-C12:0) → Acyl phosphatidylglycerol (n-C12:0) + glycerophosphatidylethanolamine | cytosol | - | FMPEIKGO_00082 | -
FAD reductase | FAD + hydron + NADH(2-) → FADH2(2-) + NAD(1-) | cytosol | - | FMPEIKGO_00115 | -
Fe(III) reduction | FADH2(2-) + 2 iron(3+) → FAD + 2 iron(2+) + 2 hydron | cytosol | - | FMPEIKGO_00115 | -
Sirohydrochlorin ferrochelatase | iron(2+) + Sirohydrochlorin → 3 hydron + siroheme(8-) | cytosol | - | FMPEIKGO_04424 | -
FMN reductase | FMN + hydron + NADPH(4-) → FMNH2(2-) + NADP(3-) | cytosol | - | FMPEIKGO_00115 or FMPEIKGO_01740 or (FMPEIKGO_03787 and FMPEIKGO_03786) | -
FMNH2-dependent monooxygenase | FMNH2(2-) + isethionate + dioxygen → FMN + (Z)-1,2-ethenediol + H2O + hydron + sulfite | cytosol | - | FMPEIKGO_01738 | -
Acid phosphatase (FMN) | FMN + H2O → phosphate + riboflavin | cytosol | - | FMPEIKGO_00071 or FMPEIKGO_01262 or FMPEIKGO_01648 | -
Riboflavin kinase | ATP(4-) + riboflavin → ADP(3-) + FMN + hydron | cytosol | - | FMPEIKGO_00754 | -
FMN reductase | FMN + hydron + NADH(2-) → FMNH2(2-) + NAD(1-) | cytosol | - | FMPEIKGO_01740 or FMPEIKGO_00115 | -
FMNH2-dependent monooxygenase (ethanesulfonate) | ethanesulfonate + FMNH2(2-) + dioxygen → acetaldehyde + FMN + H2O + hydron + sulfite | cytosol | - | FMPEIKGO_01738 | -
5,10-methylenetetrahydrofolate reductase (NADH) | 2 hydron + (6R)-5,10-methylenetetrahydrofolate(2-) + NADH(2-) → 5-Methyltetrahydrofolate + NAD(1-) | cytosol | - | FMPEIKGO_00225 | -
Methionine synthase | 5-Methyltetrahydrofolate + L-homocysteine zwitterion → hydron + L-methionine + (6S)-5,6,7,8-tetrahydrofolate(2-) | cytosol | - | FMPEIKGO_00308 or FMPEIKGO_00086 | -
Beta-ketoacyl-ACP synthase (2) | acetyl-CoA(4-) + hydron + Malonyl-[acyl-carrier protein] → Acetoacetyl-ACP + CO2 + coenzyme A(4-) | cytosol | - | FMPEIKGO_01953 | -
3-oxoacyl-[acyl-carrier-protein] reductase (n-C4:0) | Acetoacetyl-ACP + hydron + NADPH(4-) ⇌ (3R)-3-Hydroxyacyl-[acyl-carrier protein] + NADP(3-) | cytosol | - | FMPEIKGO_01955 | -
3-hydroxyacyl-[acyl-carrier-protein] dehydratase (n-C4:0) | (3R)-3-Hydroxyacyl-[acyl-carrier protein] → But-2-enoyl-[acyl-carrier protein] + H2O | cytosol | - | FMPEIKGO_01750 or FMPEIKGO_00923 | -
Enoyl-[acyl-carrier-protein] reductase (NADPH) (n-C4:0) | But-2-enoyl-[acyl-carrier protein] + hydron + NADPH(4-) → Butyryl-ACP (n-C4:0ACP) + NADP(3-) | cytosol | - | FMPEIKGO_02236 | -
3-oxoacyl-[acyl-carrier-protein] synthase (n-C6:0) | Butyryl-ACP (n-C4:0ACP) + hydron + Malonyl-[acyl-carrier protein] → 3-Oxohexanoyl-[acyl-carrier protein] + Acyl carrier protein + CO2 | cytosol | - | FMPEIKGO_01957 or FMPEIKGO_03397 | -
3-oxoacyl-[acyl-carrier-protein] reductase (n-C6:0) | 3-Oxohexanoyl-[acyl-carrier protein] + hydron + NADPH(4-) ⇌ (R)-3-Hydroxyhexanoyl-[acyl-carrier protein] + NADP(3-) | cytosol | - | FMPEIKGO_01955 | -
3-hydroxyacyl-[acyl-carrier-protein] dehydratase (n-C6:0) | (R)-3-Hydroxyhexanoyl-[acyl-carrier protein] → H2O + Trans-Hex-2-enoyl-[acyl-carrier protein] | cytosol | - | FMPEIKGO_01750 or FMPEIKGO_00923 | -
Enoyl-[acyl-carrier-protein] reductase (NADPH) (n-C6:0) | hydron + NADPH(4-) + Trans-Hex-2-enoyl-[acyl-carrier protein] → Hexanoyl-ACP (n-C6:0ACP) + NADP(3-) | cytosol | - | FMPEIKGO_02236 | -
3-oxoacyl-[acyl-carrier-protein] synthase (n-C8:0) | hydron + Hexanoyl-ACP (n-C6:0ACP) + Malonyl-[acyl-carrier protein] → 3-Oxooctanoyl-[acyl-carrier protein] + Acyl carrier protein + CO2 | cytosol | - | FMPEIKGO_03397 or FMPEIKGO_01957 | -
3-oxoacyl-[acyl-carrier-protein] reductase (n-C8:0) | 3-Oxooctanoyl-[acyl-carrier protein] + hydron + NADPH(4-) ⇌ (R)-3-Hydroxyoctanoyl-[acyl-carrier protein] + NADP(3-) | cytosol | - | FMPEIKGO_01955 | -
3-hydroxyacyl-[acyl-carrier-protein] dehydratase (n-C8:0) | (R)-3-Hydroxyoctanoyl-[acyl-carrier protein] → H2O + Trans-Oct-2-enoyl-[acyl-carrier protein] | cytosol | - | FMPEIKGO_01750 or FMPEIKGO_00923 | -
Enoyl-[acyl-carrier-protein] reductase (NADPH) (n-C8:0) | hydron + NADPH(4-) + Trans-Oct-2-enoyl-[acyl-carrier protein] → NADP(3-) + Octanoyl-ACP (n-C8:0ACP) | cytosol | - | FMPEIKGO_02236 | -
Fatty-acyl-ACP hydrolase | H2O + Octanoyl-ACP (n-C8:0ACP) → Acyl carrier protein + hydron + octanoate | cytosol | - | FMPEIKGO_01218 | -
CDP-diacylglycerol synthetase (n-C16:1) | CTP(4-) + hydron + 1,2-dihexadec-9-enoyl-sn-glycerol 3-phosphate → CDP-1,2-dihexadec-9-enoylglycerol + diphosphate(3-) | cytosol | - | FMPEIKGO_00918 | -
CDP-Diacylglycerol pyrophostatase (n-C16:1) | CDP-1,2-dihexadec-9-enoylglycerol + H2O → cytidine 5'-monophosphate(2-) + 2 hydron + 1,2-dihexadec-9-enoyl-sn-glycerol 3-phosphate | cytosol | - | FMPEIKGO_00195 | -
Phosphatidate phosphatase (n-C16:1) | H2O + 1,2-dihexadec-9-enoyl-sn-glycerol 3-phosphate → 1,2-di-palmitoleoyl-2-sn-glycerol + phosphate | cytosol | - | FMPEIKGO_02225 | -
Diacylglycerol kinase (n-C16:1) | 1,2-di-palmitoleoyl-2-sn-glycerol + ATP(4-) → ADP(3-) + hydron + 1,2-dihexadec-9-enoyl-sn-glycerol 3-phosphate | cytosol | - | FMPEIKGO_00340 | -
Ribonucleoside-diphosphate reductase (ADP) (glutaredoxin) | ADP(3-) + Glutaredoxin (reduced) → dADP(3-) + Glutaredoxin (oxidized) + H2O | cytosol | - | (FMPEIKGO_03699 and FMPEIKGO_03700 and FMPEIKGO_01922) or (FMPEIKGO_03699 and FMPEIKGO_03700 and FMPEIKGO_04694) or (FMPEIKGO_01653 and FMPEIKGO_03699 and FMPEIKGO_03700) or (FMPEIKGO_03699 and FMPEIKGO_03700 and FMPEIKGO_02546) | -
Glutaredoxin reductase | Glutaredoxin (oxidized) + 2 glutathionate(1-) → Glutaredoxin (reduced) + glutathione disulfide(2-) | cytosol | - | FMPEIKGO_01922 or FMPEIKGO_04694 or FMPEIKGO_02546 or FMPEIKGO_01653 | -
Ribonucleoside-diphosphate reductase (CDP) (glutaredoxin) | CDP(3-) + Glutaredoxin (reduced) → dCDP(3-) + Glutaredoxin (oxidized) + H2O | cytosol | - | (FMPEIKGO_01653 and FMPEIKGO_03699 and FMPEIKGO_03700) or (FMPEIKGO_03699 and FMPEIKGO_03700 and FMPEIKGO_04694) or (FMPEIKGO_03699 and FMPEIKGO_03700 and FMPEIKGO_01922) or (FMPEIKGO_03699 and FMPEIKGO_03700 and FMPEIKGO_02546) | -
Ribonucleoside-diphosphate reductase (UDP) (glutaredoxin) | Glutaredoxin (reduced) + UDP(3-) → dUDP(3-) + Glutaredoxin (oxidized) + H2O | cytosol | - | (FMPEIKGO_01653 and FMPEIKGO_03699 and FMPEIKGO_03700) or (FMPEIKGO_03699 and FMPEIKGO_03700 and FMPEIKGO_04694) or (FMPEIKGO_03699 and FMPEIKGO_03700 and FMPEIKGO_02546) or (FMPEIKGO_03699 and FMPEIKGO_03700 and FMPEIKGO_01922) | -
Phosphoadenylyl-sulfate reductase (glutaredoxin) | Glutaredoxin (reduced) + 3'-phosphonato-5'-adenylyl sulfate(4-) → Glutaredoxin (oxidized) + 2 hydron + adenosine 3',5'-bismonophosphate(4-) + sulfite | cytosol | - | (FMPEIKGO_04694 and FMPEIKGO_03785) or (FMPEIKGO_01653 and FMPEIKGO_03785) or (FMPEIKGO_01922 and FMPEIKGO_03785) or (FMPEIKGO_02546 and FMPEIKGO_03785) | -
CDP-diacylglycerol synthetase (n-C18:1) | CTP(4-) + hydron + 1,2-dioctadec-11-enoyl-sn-glycerol 3-phosphate → CDP-1,2-dioctadec-11-enoylglycerol + diphosphate(3-) | cytosol | - | FMPEIKGO_00918 | -
CDP-Diacylglycerol pyrophostatase (n-C18:1) | CDP-1,2-dioctadec-11-enoylglycerol + H2O → cytidine 5'-monophosphate(2-) + 2 hydron + 1,2-dioctadec-11-enoyl-sn-glycerol 3-phosphate | cytosol | - | FMPEIKGO_00195 | -
Phosphatidate phosphatase (n-C18:1) | H2O + 1,2-dioctadec-11-enoyl-sn-glycerol 3-phosphate → 1,2-di-[(11Z)-octadecenoyl]glycerol + phosphate | cytosol | - | FMPEIKGO_02225 | -
Diacylglycerol kinase (n-C18:1) | 1,2-di-[(11Z)-octadecenoyl]glycerol + ATP(4-) → ADP(3-) + hydron + 1,2-dioctadec-11-enoyl-sn-glycerol 3-phosphate | cytosol | - | FMPEIKGO_00340 | -
Enoyl-[acyl-carrier-protein] reductase (NADH) (n-C14:1) | hydron + NADH(2-) + Trans-3-cis-7-myristoleoyl-[acyl-carrier protein] → NAD(1-) + Cis-tetradec-7-enoyl-[acyl-carrier protein] (n-C14:1) | cytosol | - | FMPEIKGO_02236 | -
Fatty-acyl-ACP hydrolase | H2O + Cis-tetradec-7-enoyl-[acyl-carrier protein] (n-C14:1) → Acyl carrier protein + hydron + myristoleate | cytosol | - | FMPEIKGO_01218 | -
Enoyl-[acyl-carrier-protein] reductase (NADPH) (n-C18:1) | hydron + NADPH(4-) + Trans-3-cis-11-vacceoyl-[acyl-carrier protein] → NADP(3-) + Cis-octadec-11-enoyl-[acyl-carrier protein] (n-C18:1) | cytosol | - | FMPEIKGO_02236 | -
3-oxoacyl-[acyl-carrier-protein] reductase (n-C14:0) | 3-Oxotetradecanoyl-[acyl-carrier protein] + hydron + NADPH(4-) ⇌ (R)-3-Hydroxytetradecanoyl-[acyl-carrier protein] + NADP(3-) | cytosol | - | FMPEIKGO_01955 | -
UDP-3-O-(3-hydroxymyristoyl)glucosamine acyltransferase | (R)-3-Hydroxytetradecanoyl-[acyl-carrier protein] + UDP-3-O-[(3R)-3-hydroxytetradecanoyl]-alpha-D-glucosamine(1-) → Acyl carrier protein + hydron + UDP-2,3-bis(3-hydroxytetradecanoyl)glucosamine | cytosol | - | FMPEIKGO_00922 | -
UDP-sugar hydrolase | H2O + UDP-2,3-bis(3-hydroxytetradecanoyl)glucosamine → 2 hydron + lipid X(2-) + uridine 5'-monophosphate(2-) | cytosol | - | FMPEIKGO_01342 | -
CDP-diacylglycerol synthetase (n-C14:0) | CTP(4-) + hydron + 1,2-dimyrsitoylphosphatidate(2-) → CDP-1,2-ditetradecanoylglycerol + diphosphate(3-) | cytosol | - | FMPEIKGO_00918 | -
Phosphatidylserine syntase (n-C14:0) | CDP-1,2-ditetradecanoylglycerol + L-serine → cytidine 5'-monophosphate(2-) + hydron + Phosphatidylserine (ditetradecanoyl, n-C14:0) | cytosol | - | FMPEIKGO_03634 | -
Phosphatidylserine decarboxylase (n-C14:0) | hydron + Phosphatidylserine (ditetradecanoyl, n-C14:0) → CO2 + Phosphatidylethanolamine (ditetradecanoyl, n-C14:0) | cytosol | - | FMPEIKGO_00483 | -
CDP-diacylglycerol synthetase (n-C18:0) | CTP(4-) + hydron + 1,2-dioctadecanoyl-sn-glycerol 3-phosphate → CDP-1,2-dioctadecanoylglycerol + diphosphate(3-) | cytosol | - | FMPEIKGO_00918 | -
Phosphatidylglycerol synthase (n-C18:0) | CDP-1,2-dioctadecanoylglycerol + sn-glycerol 3-phosphate(2-) → cytidine 5'-monophosphate(2-) + hydron + Phosphatidylglycerophosphate (dioctadecanoyl, n-C18:0) | cytosol | - | FMPEIKGO_02876 | -
Phosphatidylglycerol phosphate phosphatase (n-C18:0) | H2O + Phosphatidylglycerophosphate (dioctadecanoyl, n-C18:0) → Phosphatidylglycerol (dioctadecanoyl, n-C18:0) + phosphate | cytosol | - | FMPEIKGO_01234 or FMPEIKGO_02225 | -
Lysophospholipase L2 (acyltransferase, 2-acyl-glycerophosphoglycerol, n-C18:0) | 2-Acyl-sn-glycero-3-phosphoglycerol (n-C18:0) + Phosphatidylglycerol (dioctadecanoyl, n-C18:0) → Acyl phosphatidylglycerol (n-C18:0) + sn-glycero-3-phosphoglycerol(1-) | cytosol | - | FMPEIKGO_00082 | -
Lysophospholipase L2 (acyltransferase, 2-acyl-glycerophosphoethanolamine, n-C18:0) | 2-octadecanoyl-sn-glycero-3-phosphoethanolamine + Phosphatidylglycerol (dioctadecanoyl, n-C18:0) → Acyl phosphatidylglycerol (n-C18:0) + glycerophosphatidylethanolamine | cytosol | - | FMPEIKGO_00082 | -
CDP-diacylglycerol synthetase (n-C14:1) | CTP(4-) + hydron + 1,2-ditetradec-7-enoyl-sn-glycerol 3-phosphate → CDP-1,2-ditetradec-7-enoylglycerol + diphosphate(3-) | cytosol | - | FMPEIKGO_00918 | -
CDP-Diacylglycerol pyrophostatase (n-C14:1) | CDP-1,2-ditetradec-7-enoylglycerol + H2O → cytidine 5'-monophosphate(2-) + 2 hydron + 1,2-ditetradec-7-enoyl-sn-glycerol 3-phosphate | cytosol | - | FMPEIKGO_00195 | -
Phosphatidate phosphatase (n-C14:1) | H2O + 1,2-ditetradec-7-enoyl-sn-glycerol 3-phosphate → 1,2-di-(7Z-tetradecenoyl)-sn-glycerol + phosphate | cytosol | - | FMPEIKGO_02225 | -
Diacylglycerol kinase (n-C14:1) | 1,2-di-(7Z-tetradecenoyl)-sn-glycerol + ATP(4-) → ADP(3-) + hydron + 1,2-ditetradec-7-enoyl-sn-glycerol 3-phosphate | cytosol | - | FMPEIKGO_00340 | -
Enoyl-[acyl-carrier-protein] reductase (NADH) (n-C18:0) | hydron + NADH(2-) + Trans-octadec-2-enoyl-[acyl-carrier protein] → NAD(1-) + Octadecanoyl-ACP (n-C18:0ACP) | cytosol | - | FMPEIKGO_02236 | -